Model Exported from COBRA Toolbox (Chao-NNU/Pan-genome-sacle-metabolic-model-of-Aspergillus): Reactions with no subsystem (part 5 of 6)
Organism: Aspergillus oryzae
1206 reactions and 641 genes.

805. Tyramine:oxygen oxidoreductase(deaminating)(flavin-containing) (1.4.3.4|1.4.3.21|1.4.9.2) (UF00753_C)
   H2O + dioxygen + tyraminium(1+) → (4-hydroxyphenyl)acetaldehyde + hydrogen peroxide + ammonium  (cytosol)
   Genes: GMF91832.1 or GMF85388.1

806. L-Phenylalanine:oxygen oxidoreductase (deaminating) (1.4.3.2) (UF00741_C)
   H2O + dioxygen + L-phenylalanine zwitterion → hydrogen peroxide + ammonium + keto-phenylpyruvate  (cytosol)
   Genes: GMF88686.1 or GMF91881.1

807. L-phenylalanine carboxy-lyase (phenylethylamine-forming) (4.1.1.28|4.1.1.53) (UF01890_C)
   H+ + L-phenylalanine zwitterion → CO2 + 2-phenylethanaminium  (cytosol)
   Genes: GMF91965.1

808. Phenethylamine:oxygen oxidoreductase (deaminating) (1.4.3.4|1.4.3.21) (UF00752_C)
   H2O + dioxygen + 2-phenylethanaminium → hydrogen peroxide + ammonium + phenylacetaldehyde  (cytosol)
   Genes: GMF91832.1 or GMF85388.1

809. L-phenylalanine ammonia-lyase (trans-cinnamate-forming) (4.3.1.24|4.3.1.25) (UF02133_C)
   L-phenylalanine zwitterion → trans-cinnamate(1-) + ammonium  (cytosol)
   Genes: GMF96990.1 or GMF87785.1

810. trans-cinnamate carboxy-lyase (4.1.1.102) (UF01874_C)
   trans-cinnamate(1-) + H+ → CO2 + vinylbenzene  (cytosol)
   Genes: GMF85893.1 or GMF96958.1

811. O-phospho-L-serine phosphohydrolase (3.1.3.3) (UF01633_C)
   H2O + O-phosphonato-L-serine → phosphate + L-serine zwitterion  (cytosol)
   Genes: GMF86485.1

812. Palmitoyl-CoA:L-serine C-palmitoyltransferase (decarboxylating) (2.3.1.50) (UF01035_C)
   H+ + palmitoyl-CoA(4-) + L-serine zwitterion → 3-dehydrosphinganinium(1+) + CO2 + coenzyme A(4-)  (cytosol)
   Genes: GMF96629.1

813. L-serine hydro-lyase (4.3.1.17) (UF02129_C)
   L-serine zwitterion ⇌ dehydroalanine + H2O  (cytosol)
   Genes: GMF84392.1

814. L-serine ammonia-lyase (4.3.1.17|4.3.1.19) (UF02130_c)
   L-serine zwitterion → ammonium + pyruvate  (cytosol)
   Genes: GMF84422.1

815. Tetradecanoyl-[acyl-carrier protein]:malonyl-[acyl-carrier-protein] C-acyltransferase (decarboxylating) (2.3.1.86) (UF01053_C), EC 2.3.1.41, 2.3.1.85, 2.3.1.179, 2.3.1.-
   H+ + malonyl-[acp] + tetradecanoyl-[acp] → 3-oxo-hexadecanoyl-[acp] + holo-[acp] + CO2  (cytosol)
   Genes: GMF84028.1

816. (S)-3-hydroxy-3-methylglutaryl-CoA acetoacetate-lyase (acetyl-CoA-forming) (4.1.3.4) (UF01955_c)
   (S)-3-hydroxy-3-methylglutaryl-CoA → acetoacetate + acetyl-CoA(4-)  (cytosol)
   Genes: GMF96882.1

817. 3-dehydroshikimate hydro-lyase (4.2.1.118) (UF01970_C)
   3-dehydroshikimate → 3,4-dihydroxybenzoate + H2O  (cytosol)
   Genes: GMF92917.1

818. N-Acetyl-D-glucosamine 1-phosphate 1.6-phosphomutase (5.4.2.3) (UF02228_C)
   N-acetyl-D-glucosamine 6-phosphate ⇌ N-acetyl-alpha-D-glucosamine 1-phosphate(2-)  (cytosol)
   Genes: GMF89102.1

819. Decanoyl-[acyl-carrier protein]:malonyl-[acyl-carrier-protein] C-acyltransferase (decarboxylating) (2.3.1.41) (UF01018_C), EC 2.3.1.85, 2.3.1.86, 2.3.1.179, 2.3.1.-
   decanoyl-[acp] + malonyl-[acp] → 3-oxo-dodecanoyl-[acp] + holo-[acp] + CO2 + H+  (cytosol)
   Genes: GMF84028.1

820. long-chain fatty-acyl-CoA hydrolase (3.1.2.2|3.1.2.20) (UF01583_C)
   H2O + myristoyl-CoA(4-) → coenzyme A(4-) + H+ + tetradecanoate  (cytosol)
   Genes: GMF93322.1 or GMF84292.1

821. acyl-CoA hydrolase (3.1.2.2|3.1.2.20) (UF01586_C)
   H2O + octanoyl-CoA(4-) → coenzyme A(4-) + H+ + octanoate  (cytosol)
   Genes: GMF93322.1 or GMF84292.1

822. acyl-CoA hydrolase (3.1.2.2|3.1.2.19|3.1.2.20) (UF01582_C)
   dodecanoyl-CoA + H2O → coenzyme A(4-) + dodecanoate + H+  (cytosol)
   Genes: GMF93322.1 or GMF84292.1

823. acyl-CoA hydrolase (3.1.2.2|3.1.2.20) (UF01565_C)
   decanoyl-CoA + H2O → coenzyme A(4-) + decanoate + H+  (cytosol)
   Genes: GMF93322.1 or GMF84292.1

824. (3.6.1.5) (UF01339_C)
   dATP(4-) + 2 H2O → dAMP(2-) + 2 H+ + 2 diphosphate(3-)  (cytosol)
   Genes: GMF86820.1

825. adenylate kinase (2.7.4.3) (UF01425_C)
   dAMP(2-) + dATP(4-) → 2 dADP(3-)  (cytosol)
   Genes: GMF88369.1 or GMF84675.1

826. dATP:uridine 5'-phosphotransferase (2.7.1.48) (UF01358_C)
   dATP(4-) + uridine → dADP(3-) + H+ + UMP(2-)  (cytosol)
   Genes: GMF94358.1

827. (3.6.1.15) (UF01388_C)
   dATP(4-) + H2O → dADP(3-) + H+ + phosphate  (cytosol)
   Genes: GMF97276.1

828. dATP:D-glucosamine 6-phosphotransferase (2.7.1.1) (UF01267_C)
   dATP(4-) + D-glucosamine(1+) → dADP(3-) + alpha-D-glucosamine 6-phosphate + H+  (cytosol)
   Genes: GMF90034.1

829. sarcosine:oxygen oxidoreductase (deaminating) (1.4.3.19) (UF00740_C)
   H2O + dioxygen + sarcosine zwitterion → glyoxylate + hydrogen peroxide + methylammonium  (cytosol)
   Genes: GMF91259.1

830. methylamine:oxygen oxidoreductase (deaminating) (copper-containing) (1.4.3.21) (UF00747_C)
   H2O + methylammonium + dioxygen → formaldehyde + hydrogen peroxide + ammonium  (cytosol)
   Genes: GMF91832.1 or GMF85388.1

831. sarcosine:oxygen oxidoreductase (demethylating) (1.5.3.1) (UF00782_C)
   H2O + dioxygen + sarcosine zwitterion → formaldehyde + glycine zwitterion + hydrogen peroxide  (cytosol)
   Genes: GMF84599.1

832. 3-Hydroxy-L-kynurenine hydrolase (3.7.1.3) (UF01866_C)
   H2O + 3-hydroxy-L-kynurenine → 3-hydroxyanthranilate + L-alanine zwitterion + H+  (cytosol)
   Genes: GMF89383.1

833. L-Kynurenine hydrolase (3.7.1.3) (UF01867_C)
   L-kynurenine + H2O → L-alanine zwitterion + anthranilate + H+  (cytosol)
   Genes: GMF89383.1

834. pyridoxine:oxygen oxidoreductase (deaminating) (1.1.3.12|1.4.3.5) (UF00285_C)
   dioxygen + pyridoxine → hydrogen peroxide + pyridoxal  (cytosol)
   Genes: GMF92841.1

835. glycolate:oxygen 2-oxidoreductase (1.1.3.15) (UF00287_C)
   glycolate(1-) + dioxygen → glyoxylate + hydrogen peroxide  (cytosol)
   Genes: GMF95899.1 or GMF88703.1

836. hydrogen-peroxide:hydrogen-peroxide oxidoreductase (1.11.1.6|1.11.1.21) (UF00314_X)
   2 hydrogen peroxide → 2 H2O + dioxygen  (peroxisome)
   Genes: GMF91280.1

837. acyl-CoA oxidase (1.3.3.6) (UF00640_X)
   icosanoyl-CoA(4-) + dioxygen → (2E)-icosenoyl-CoA + hydrogen peroxide  (peroxisome)
   Genes: GMF93113.1

838. enoyl-CoA hydratase (4.2.1.17|4.2.1.74) (UF02073_X), EC 1.1.1.35, 2.3.1.16
   (2E)-icosenoyl-CoA + H2O → (R)-3-hydroxy-icosanoyl-CoA(4-)  (peroxisome)
   Genes: GMF90040.1 or GMF89821.1

839. 3-hydroxyacyl-CoA dehydrogenase (1.1.1.35|1.1.1.211) (UF00226_X), EC 2.3.1.16
   (R)-3-hydroxy-icosanoyl-CoA(4-) + NAD(1-) → 3-oxo-icosanoyl-CoA(4-) + H+ + NADH(2-)  (peroxisome)
   Genes: GMF90040.1 or GMF89821.1

840. 3-ketoacyl-CoA thiolase (2.3.1.16) (UF00950_X)
   3-oxo-icosanoyl-CoA(4-) + coenzyme A(4-) → acetyl-CoA(4-) + stearoyl-CoA(4-)  (peroxisome)
   Genes: GMF90040.1 or GMF89821.1

841. Acetyl-CoA:carnitine O-acetyltransferase (2.3.1.7) (UF01044_X)
   acetyl-CoA(4-) + L-carnitine ⇌ O-acetyl-L-carnitine + coenzyme A(4-)  (peroxisome)
   Genes: GMF94013.1

842. 3-ketoacyl-CoA thiolase (2.3.1.16) (UF00952_X)
   3-oxo-docosanoyl-CoA(4-) + coenzyme A(4-) → acetyl-CoA(4-) + icosanoyl-CoA(4-)  (peroxisome)
   Genes: GMF90040.1 or GMF89821.1

843. acetyl-CoA:glyoxylate C-acetyltransferase (thioester-hydrolysing. carboxymethyl-forming);L-Malate glyoxylate-lyase (CoA-acetylating) (2.3.3.9) (UF01073_X)
   acetyl-CoA(4-) + glyoxylate + H2O → coenzyme A(4-) + H+ + (S)-malate  (peroxisome)
   Genes: GMF91428.1

844. 3-ketoacyl-CoA thiolase (2.3.1.16) (UF00953_X)
   3-oxo-tetracosanoyl-CoA + coenzyme A(4-) → acetyl-CoA(4-) + behenoyl-CoA(4-)  (peroxisome)
   Genes: GMF90040.1 or GMF89821.1

845. acyl-CoA oxidase (1.3.3.6) (UF00641_X)
   behenoyl-CoA(4-) + dioxygen → (2E)-docosenoyl-CoA + hydrogen peroxide  (peroxisome)
   Genes: GMF93113.1

846. enoyl-CoA hydratase (4.2.1.17|4.2.1.74) (UF02109_X)
   (2E)-docosenoyl-CoA + H2O → (3S)-3-hydroxy-docosanoyl-CoA(4-)  (peroxisome)
   Genes: GMF89589.1

847. 3-hydroxyacyl-CoA dehydrogenase (1.1.1.35|1.1.1.211) (UF00223_X), EC 2.3.1.16
   (3S)-3-hydroxy-docosanoyl-CoA(4-) + NAD(1-) → 3-oxo-docosanoyl-CoA(4-) + H+ + NADH(2-)  (peroxisome)
   Genes: GMF90040.1 or GMF89821.1

848. alcohol dehydrogenase (1.1.1.-) (UF00005_x)
   4-hydroxybenzaldehyde + H+ + NADH(2-) → 4-hydroxybenzyl alcohol + NAD(1-)  (peroxisome)

849. (1.2.3.-) (UF00543_x)
   4-hydroxybenzyl alcohol + dioxygen → 4-hydroxybenzaldehyde + hydrogen peroxide  (peroxisome)

850. 3-hydroxyacyl-CoA dehydrogenase (1.1.1.35|1.1.1.211) (UF00156_X), EC 2.3.1.16
   (R)-3-hydroxy-palmitoyl-CoA + NAD(1-) → 3-oxo-palmitoyl-CoA + H+ + NADH(2-)  (peroxisome)
   Genes: GMF90040.1 or GMF89821.1

851. 3-ketoacyl-CoA thiolase (2.3.1.16) (UF00958_X)
   3-oxo-palmitoyl-CoA + coenzyme A(4-) → acetyl-CoA(4-) + myristoyl-CoA(4-)  (peroxisome)
   Genes: GMF90040.1 or GMF89821.1

852. acyl-CoA oxidase (1.3.3.6) (UF00645_X)
   dioxygen + myristoyl-CoA(4-) → (2E)-tetradecenoyl-CoA + hydrogen peroxide  (peroxisome)
   Genes: GMF93113.1

853. enoyl-CoA hydratase (4.2.1.17|4.2.1.74) (UF02081_X), EC 1.1.1.35, 2.3.1.16
   (2E)-tetradecenoyl-CoA + H2O → (S)-3-hydroxytetradecanoyl-CoA  (peroxisome)
   Genes: GMF90040.1 or GMF89821.1

854. 3-hydroxyacyl-CoA dehydrogenase (1.1.1.35|1.1.1.211) (UF00160_X), EC 2.3.1.16
   (S)-3-hydroxytetradecanoyl-CoA + NAD(1-) → 3-oxo-tetradecanoyl-CoA + H+ + NADH(2-)  (peroxisome)
   Genes: GMF90040.1 or GMF89821.1

855. 3-ketoacyl-CoA thiolase (2.3.1.16) (UF00957_X)
   3-oxo-tetradecanoyl-CoA + coenzyme A(4-) + 2 H+ → acetyl-CoA(4-) + dodecanoyl-CoA  (peroxisome)
   Genes: GMF90040.1 or GMF89821.1

856. acyl-CoA hydrolase (3.1.2.2|3.1.2.20) (UF01582_X), EC 3.1.2.19
   dodecanoyl-CoA + H2O → coenzyme A(4-) + dodecanoate + H+  (peroxisome)
   Genes: GMF93322.1 or GMF84292.1

857. 3-ketoacyl-CoA thiolase (2.3.1.16) (UF00959_X)
   3-oxo-stearoyl-CoA + coenzyme A(4-) → acetyl-CoA(4-) + palmitoyl-CoA(4-)  (peroxisome)
   Genes: GMF90040.1 or GMF89821.1

858. acyl-CoA oxidase (1.3.3.6) (UF00646_X)
   dioxygen + palmitoyl-CoA(4-) → (2E)-hexadecenoyl-CoA + hydrogen peroxide  (peroxisome)
   Genes: GMF93113.1

859. enoyl-CoA hydratase (4.2.1.17|4.2.1.74) (UF02082_X), EC 1.1.1.35, 2.3.1.16
   (2E)-hexadecenoyl-CoA + H2O → (R)-3-hydroxy-palmitoyl-CoA  (peroxisome)
   Genes: GMF90040.1 or GMF89821.1

860. 3-ketoacyl-CoA thiolase (2.3.1.16) (UF00960_X)
   3-oxo-hexacosanoyl-CoA(4-) + coenzyme A(4-) → acetyl-CoA(4-) + tetracosanoyl-CoA  (peroxisome)
   Genes: GMF90040.1 or GMF89821.1

861. acyl-CoA oxidase (1.3.3.6) (UF00642_X)
   dioxygen + tetracosanoyl-CoA → (2E)-tetracosenoyl-CoA + hydrogen peroxide  (peroxisome)
   Genes: GMF93113.1

862. enoyl-CoA hydratase (4.2.1.17|4.2.1.74) (UF02110_X)
   (2E)-tetracosenoyl-CoA + H2O → (R)-3-hydroxy-tetracosanoyl-CoA  (peroxisome)
   Genes: GMF89589.1

863. 3-hydroxyacyl-CoA dehydrogenase (1.1.1.35|1.1.1.211) (UF00224_X), EC 2.3.1.16
   (R)-3-hydroxy-tetracosanoyl-CoA + NAD(1-) → 3-oxo-tetracosanoyl-CoA + H+ + NADH(2-)  (peroxisome)
   Genes: GMF90040.1 or GMF89821.1

864. long-chain-fatty-acid:CoA ligase (AMP-forming) (6.2.1.3) (UF02335_X)
   ATP(4-) + coenzyme A(4-) + dodecanoate → AMP(2-) + dodecanoyl-CoA + diphosphate(3-)  (peroxisome)
   Genes: GMF97259.1

865. long-chain-fatty-acid:CoA ligase (AMP-forming) (6.2.1.3) (UF02337_X)
   ATP(4-) + coenzyme A(4-) + tetradecanoate → AMP(2-) + diphosphate(3-) + myristoyl-CoA(4-)  (peroxisome)
   Genes: GMF97259.1

866. long-chain-fatty-acid---CoA ligase (6.2.1.3) (UF02339_X)
   ATP(4-) + coenzyme A(4-) + palmitate → AMP(2-) + palmitoyl-CoA(4-) + diphosphate(3-)  (peroxisome)
   Genes: GMF97259.1

867. long-chain-fatty-acid---CoA ligase (6.2.1.3) (UF02342_X)
   ATP(4-) + coenzyme A(4-) + H+ + stearate → AMP(2-) + diphosphate(3-) + stearoyl-CoA(4-)  (peroxisome)
   Genes: GMF97259.1

868. acyl-CoA oxidase (1.3.3.6) (UF00647_X)
   dioxygen + stearoyl-CoA(4-) → (2E)-octadecenoyl-CoA + hydrogen peroxide  (peroxisome)
   Genes: GMF93113.1

869. enoyl-CoA hydratase (4.2.1.17|4.2.1.74) (UF02083_X), EC 1.1.1.35, 2.3.1.16
   (2E)-octadecenoyl-CoA + H2O → (R)-3-hydroxy-stearoyl-CoA  (peroxisome)
   Genes: GMF90040.1 or GMF89821.1

870. 3-hydroxyacyl-CoA dehydrogenase (1.1.1.35|1.1.1.211) (UF00225_X), EC 2.3.1.16
   (R)-3-hydroxy-stearoyl-CoA + NAD(1-) → 3-oxo-stearoyl-CoA + H+ + NADH(2-)  (peroxisome)
   Genes: GMF90040.1 or GMF89821.1

871. stearoyl-CoA hydrolase (3.1.2.2|3.1.2.20) (UF01585_X)
   H2O + stearoyl-CoA(4-) → coenzyme A(4-) + 2 H+ + stearate  (peroxisome)
   Genes: GMF93322.1 or GMF84292.1

872. long-chain-fatty-acid---CoA ligase (6.2.1.3) (UF02344_X)
   ATP(4-) + behenate + coenzyme A(4-) → AMP(2-) + behenoyl-CoA(4-) + diphosphate(3-)  (peroxisome)
   Genes: GMF97259.1

873. Docosanoyl-CoA + H2O <=> CoA + Docosanoic acid (3.1.2.-) (UF01546_X)
   behenoyl-CoA(4-) + H2O → behenate + coenzyme A(4-) + H+  (peroxisome)

874. long-chain-fatty-acid---CoA ligase (6.2.1.3) (UF02346_X)
   ATP(4-) + coenzyme A(4-) + cerotate → AMP(2-) + hexacosanoyl-CoA + diphosphate(3-)  (peroxisome)
   Genes: GMF97259.1

875. acyl-CoA oxidase (1.3.3.6) (UF00648_X)
   hexacosanoyl-CoA + dioxygen → (2E)-hexacosenoyl-CoA + hydrogen peroxide  (peroxisome)
   Genes: GMF93113.1

876. enoyl-CoA hydratase (4.2.1.17|4.2.1.74) (UF02065_X), EC 1.1.1.35, 2.3.1.16
   (2E)-hexacosenoyl-CoA + H2O → (R)-3-hydroxy-hexacosanoyl-CoA  (peroxisome)
   Genes: GMF90040.1 or GMF89821.1

877. 3-hydroxyacyl-CoA dehydrogenase (1.1.1.35|1.1.1.211) (UF00217_X), EC 2.3.1.16
   (R)-3-hydroxy-hexacosanoyl-CoA + NAD(1-) → 3-oxo-hexacosanoyl-CoA(4-) + H+ + NADH(2-)  (peroxisome)
   Genes: GMF90040.1 or GMF89821.1

878. adipate-CoA ligase (6.2.1.-) (UF02266_x)
   adipate(2-) + ATP(4-) + coenzyme A(4-) → adipoyl-CoA(5-) + AMP(2-) + diphosphate(3-)  (peroxisome)

879. Succinate--adipate CoA-transferase (UF01499_x)
   adipate(2-) + succinyl-CoA ⇌ adipoyl-CoA(5-) + succinate(2-)  (peroxisome)
   Genes: GMF84840.1

880. Succinate:CoA ligase (ADP-forming) (6.2.1.5) (UF02353_x)
   ADP(3-) + phosphate + succinyl-CoA ⇌ ATP(4-) + coenzyme A(4-) + succinate(2-)  (peroxisome)
   Genes: GMF93332.1

881. L-Glutamate:ammonia ligase (ADP-forming) (6.3.1.2) (UF02356_x)
   ATP(4-) + L-glutamate + ammonium → ADP(3-) + L-glutamine zwitterion + H+ + phosphate  (peroxisome)
   Genes: GMF96690.1

882. (1.4.1.13|1.4.7.1|3.5.1.2|3.5.1.38|4.3.3.6|6.3.4.2|6.3.5.2|6.3.5.4|6.3.5.5) (UF00725_x)
   L-glutamine zwitterion + H2O → L-glutamate + ammonium  (peroxisome)
   Genes: GMF90272.1 or GMF87387.1

883. long-chain-fatty-acid:CoA ligase (AMP-forming) (6.2.1.3) (UF02315_X)
   (3Z)-octenoate + ATP(4-) + coenzyme A(4-) → (3Z)-octenoyl-CoA + AMP(2-) + diphosphate(3-)  (peroxisome)
   Genes: GMF97259.1

884. Delta3-Delta2-enoyl-CoA isomerase (5.3.3.8) (UF02212_X)
   (3Z)-octenoyl-CoA ⇌ (2E)-octenoyl-CoA  (peroxisome)
   Genes: GMF91248.1 or GMF95711.1 or GMF90592.1 or GMF88200.1

885. enoyl-CoA hydratase (4.2.1.17|4.2.1.74) (UF02078_X), EC 1.1.1.35, 2.3.1.16
   (2E)-octenoyl-CoA + H2O + 2 H+ → (R)-3-hydroxy-octanoyl-CoA  (peroxisome)
   Genes: GMF90040.1 or GMF89821.1

886. 3-hydroxyacyl-CoA dehydrogenase (1.1.1.35|1.1.1.211) (UF00158_X), EC 2.3.1.16
   (R)-3-hydroxy-octanoyl-CoA + NAD(1-) → 3-oxo-octanoyl-CoA + 3 H+ + NADH(2-)  (peroxisome)
   Genes: GMF90040.1 or GMF89821.1

887. 3-ketoacyl-CoA thiolase (2.3.1.16) (UF00954_X)
   3-oxo-octanoyl-CoA + coenzyme A(4-) → acetyl-CoA(4-) + hexanoyl-CoA(4-)  (peroxisome)
   Genes: GMF90040.1 or GMF89821.1

888. acyl-CoA hydrolase (3.1.2.2|3.1.2.20) (UF01594_X)
   H2O + hexanoyl-CoA(4-) → coenzyme A(4-) + H+ + hexanoate  (peroxisome)
   Genes: GMF93322.1 or GMF84292.1

889. long-chain-fatty-acid---CoA ligase (6.2.1.3) (UF02343_X)
   arachidate + ATP(4-) + coenzyme A(4-) → AMP(2-) + icosanoyl-CoA(4-) + diphosphate(3-)  (peroxisome)
   Genes: GMF97259.1

890. long-chain-fatty-acid---CoA ligase (6.2.1.3) (UF02345_X)
   ATP(4-) + coenzyme A(4-) + lignocerate → AMP(2-) + diphosphate(3-) + tetracosanoyl-CoA  (peroxisome)
   Genes: GMF97259.1

891. long-chain-fatty-acid---CoA ligase (6.2.1.3) (UF02348_X)
   ATP(4-) + coenzyme A(4-) + octanoate → AMP(2-) + octanoyl-CoA(4-) + diphosphate(3-)  (peroxisome)
   Genes: GMF97259.1

892. acyl-CoA oxidase (1.3.3.6) (UF00656_X)
   dioxygen + octanoyl-CoA(4-) → (2E)-octenoyl-CoA + hydrogen peroxide  (peroxisome)
   Genes: GMF93113.1

893. 4-Hydroxyphenylacetaldehyde:NAD+ oxidoreductase (1.2.1.5|1.2.1.29|1.2.1.53) (UF00523_x)
   (4-hydroxyphenyl)acetaldehyde + H2O + NAD(1-) → (4-hydroxyphenyl)acetate + 2 H+ + NADH(2-)  (peroxisome)
   Genes: GMF83643.1 or GMF84479.1

894. 4-Hydroxyphenylacetaldehyde:NADP+ oxidoreductase (1.2.1.5) (UF00521_x)
   (4-hydroxyphenyl)acetate + 2 H+ + NADPH(4-) → (4-hydroxyphenyl)acetaldehyde + H2O + NADP(3-)  (peroxisome)
   Genes: GMF83643.1 or GMF84479.1

895. Isocitrate:NADP+ oxidoreductase (decarboxylating) (1.1.1.42) (UF00251_X)
   isocitric acid + NADP(3-) → 2-oxoglutarate + CO2 + NADPH(4-)  (peroxisome)
   Genes: GMF94689.1

896. 4-coumaryl alcohol:NADP+ oxidoreductase (1.1.1.195) (UF00073_x)
   4-coumaric aldehyde + H+ + NADPH(4-) → 4-coumaryl alcohol + NADP(3-)  (peroxisome)
   Genes: GMF96657.1 or GMF95426.1

897. (1.2.3.-) (UF00542_x)
   4-coumaryl alcohol + dioxygen → 4-coumaric aldehyde + hydrogen peroxide  (peroxisome)

898. (S)-Malate:NADP+ oxidoreductase(oxaloacetate-decarboxylating) (1.1.1.40) (UF00246_x)
   (S)-malate + NADP(3-) → CO2 + NADPH(4-) + pyruvate  (peroxisome)
   Genes: GMF87414.1 or GMF91202.1

899. Aldehyde:NADP+ oxidoreductase (1.2.1.5) (UF00522_x)
   2 H+ + NADPH(4-) + phenylacetate → H2O + NADP(3-) + phenylacetaldehyde  (peroxisome)
   Genes: GMF83643.1 or GMF84479.1

900. Phenylacetaldehyde:NAD+ oxidoreductase (1.2.1.5|1.2.1.39) (UF00524_x)
   H2O + NAD(1-) + phenylacetaldehyde → 2 H+ + NADH(2-) + phenylacetate  (peroxisome)
   Genes: GMF83643.1 or GMF84479.1

901. glutathione:hydrogen-peroxide oxidoreductase (1.11.1.9) (UF00317_M)
   2 reduced glutathione + hydrogen peroxide → oxidized glutathione + 2 H2O  (mitochondrion)
   Genes: GMF88348.1

902. sterol O-acyltransferase (2.3.1.26) (UF00982_R)
   acyl-CoA + ergosterol + 2 H+ → coenzyme A(4-) + ergosteryl ester  (endoplasmic reticulum)
   Genes: GMF91356.1

903. sterol O-acyltransferase (2.3.1.26) (UF00983_R)
   acyl-CoA + fecosterol + 2 H+ → coenzyme A(4-) + fecosterol ester  (endoplasmic reticulum)
   Genes: GMF91356.1

904. sterol O-acyltransferase (2.3.1.26) (UF00984_R)
   acyl-CoA + 2 H+ + lanosterol → coenzyme A(4-) + lanosteryl ester  (endoplasmic reticulum)
   Genes: GMF91356.1

905. acyl-[acyl-carrier-protein]:malonyl-[acyl-carrier-protein] C-acyltransferase (decarboxylating) (2.3.1.41) (UF01026_R), EC 2.3.1.85, 2.3.1.86, 2.3.1.179, 2.3.1.-
   H+ + malonyl-CoA(5-) + stearoyl-CoA(4-) → 3-oxo-icosanoyl-CoA(4-) + CO2 + coenzyme A(4-)  (endoplasmic reticulum)
   Genes: GMF84028.1

906. 3-hydroxyacyl-CoA dehydrogenase (1.1.1.35|1.1.1.211) (UF00226_R), EC 2.3.1.16
   3-oxo-icosanoyl-CoA(4-) + H+ + NADPH(4-) → (R)-3-hydroxy-icosanoyl-CoA(4-) + NADP(3-)  (endoplasmic reticulum)
   Genes: GMF90040.1 or GMF89821.1

907. enoyl-CoA hydratase (4.2.1.17|4.2.1.74) (UF02073_R), EC 1.1.1.35, 2.3.1.16
   (R)-3-hydroxy-icosanoyl-CoA(4-) → (2E)-icosenoyl-CoA + H2O  (endoplasmic reticulum)
   Genes: GMF90040.1 or GMF89821.1

908. (1.3.1.93) (UF00609_R)
   (2E)-icosenoyl-CoA + H+ + NADPH(4-) → icosanoyl-CoA(4-) + NADP(3-)  (endoplasmic reticulum)
   Genes: GMF91242.1

909. very-long-chain acyl-CoA:malonyl-CoA C-acyltransferase (decarboxylating) (2.3.1.199) (UF00966_R)
   icosanoyl-CoA(4-) + H+ + malonyl-CoA(5-) → 3-oxo-docosanoyl-CoA(4-) + CO2 + coenzyme A(4-)  (endoplasmic reticulum)
   Genes: GMF92121.1

910. 3-hydroxyacyl-CoA dehydrogenase (1.1.1.35|1.1.1.211) (UF00223_R), EC 2.3.1.16
   3-oxo-docosanoyl-CoA(4-) + H+ + NADPH(4-) → (3S)-3-hydroxy-docosanoyl-CoA(4-) + NADP(3-)  (endoplasmic reticulum)
   Genes: GMF90040.1 or GMF89821.1

911. enoyl-CoA hydratase (4.2.1.17|4.2.1.74) (UF02109_R)
   (3S)-3-hydroxy-docosanoyl-CoA(4-) → (2E)-docosenoyl-CoA + H2O  (endoplasmic reticulum)
   Genes: GMF89589.1

912. (1.3.1.93) (UF00610_R)
   (2E)-docosenoyl-CoA + H+ + NADPH(4-) → behenoyl-CoA(4-) + NADP(3-)  (endoplasmic reticulum)
   Genes: GMF91242.1

913. very-long-chain acyl-CoA:malonyl-CoA C-acyltransferase (decarboxylating) (2.3.1.199) (UF00968_R)
   behenoyl-CoA(4-) + H+ + malonyl-CoA(5-) → 3-oxo-tetracosanoyl-CoA + CO2 + coenzyme A(4-)  (endoplasmic reticulum)
   Genes: GMF92121.1

914. 3-hydroxyacyl-CoA dehydrogenase (1.1.1.35|1.1.1.211) (UF00224_R), EC 2.3.1.16
   3-oxo-tetracosanoyl-CoA + H+ + NADPH(4-) → (R)-3-hydroxy-tetracosanoyl-CoA + NADP(3-)  (endoplasmic reticulum)
   Genes: GMF90040.1 or GMF89821.1

915. enoyl-CoA hydratase (4.2.1.17|4.2.1.74) (UF02110_R)
   (R)-3-hydroxy-tetracosanoyl-CoA → (2E)-tetracosenoyl-CoA + H2O  (endoplasmic reticulum)
   Genes: GMF89589.1

916. (1.3.1.93) (UF00612_R)
   (2E)-tetracosenoyl-CoA + H+ + NADPH(4-) → NADP(3-) + tetracosanoyl-CoA  (endoplasmic reticulum)
   Genes: GMF91242.1

917. sterol-4alpha-carboxylate 3-dehydrogenase (1.1.1.170) (UF00065_R)
   4beta-methylzymosterol-4alpha-carboxylate + NADP(3-) → 3-dehydro-4alpha-methylzymosterol + CO2 + NADPH(4-)  (endoplasmic reticulum)
   Genes: GMF93552.1

918. 4alpha-methylzymosterol:NADP+ 3-oxidoreductase (1.1.1.270) (UF00104_R)
   3-dehydro-4alpha-methylzymosterol + H+ + NADPH(4-) → 4alpha-methylzymosterol + NADP(3-)  (endoplasmic reticulum)
   Genes: GMF89882.1

919. sterol-4alpha-carboxylate 3-dehydrogenase (decarboxylating) (1.1.1.170) (UF00066_R)
   NADP(3-) + 4alpha-carboxy-5alpha-cholesta-8,24-dien-3beta-ol → CO2 + H+ + NADPH(4-) + zymosterone  (endoplasmic reticulum)
   Genes: GMF93552.1

920. C3-sterol dehydrogenase (1.1.1.170) (UF00064_R)
   4alpha-formyl-4beta-methyl-5alpha-cholesta-8,24-dien-3beta-ol + NADPH(4-) + dioxygen → 4beta-methylzymosterol-4alpha-carboxylate + H2O + NADP(3-)  (endoplasmic reticulum)
   Genes: GMF93552.1

921. (1.1.1.270) (UF00105_R)
   H+ + NADPH(4-) + zymosterone ⇌ NADP(3-) + zymosterol  (endoplasmic reticulum)
   Genes: GMF89882.1

922. (1.3.1.72) (UF00604_r)
   H+ + NADPH(4-) + zymosterol ⇌ NADP(3-) + zymostenol  (endoplasmic reticulum)
   Genes: GMF89973.1

923. lanosterol D24-reductase (1.3.1.72) (UF00605_r)
   lathosterol + NADP(3-) ⇌ 5alpha-cholesta-7,24-dien-3beta-ol + H+ + NADPH(4-)  (endoplasmic reticulum)
   Genes: GMF89973.1

924. 3-hydroxyacyl-CoA dehydrogenase (1.1.1.35|1.1.1.211) (UF00207_R), EC 2.3.1.16
   3-oxo-hexacosanoyl-CoA(4-) + H+ + NADPH(4-) → (S)-3-hydroxyhexacosanoyl-CoA + NADP(3-)  (endoplasmic reticulum)
   Genes: GMF90040.1 or GMF89821.1

925. enoyl-CoA hydratase (4.2.1.17|4.2.1.74) (UF02067_R), EC 1.1.1.35, 2.3.1.16
   (S)-3-hydroxyhexacosanoyl-CoA → (2E)-hexacosenoyl-CoA + H2O  (endoplasmic reticulum)
   Genes: GMF90040.1 or GMF89821.1

926. (1.3.1.93) (UF00611_R)
   (2E)-hexacosenoyl-CoA + H+ + NADPH(4-) → hexacosanoyl-CoA + NADP(3-)  (endoplasmic reticulum)
   Genes: GMF91242.1

927. 4alpha-methylsterol monooxygenase (1.14.18.9|1.14.13.72) (UF00432_R)
   4alpha-formyl-5alpha-cholesta-8,24-dien-3beta-ol + H+ + NADPH(4-) + dioxygen → H2O + NADP(3-) + 4alpha-carboxy-5alpha-cholesta-8,24-dien-3beta-ol  (endoplasmic reticulum)
   Genes: GMF88661.1

928. primary alcohol:NAD+ oxidoreductase (1.1.1.1) (UF00015_r)
   2-Methylbutanal + H+ + NADPH(4-) → 2-methylbutan-1-ol + NADP(3-)  (endoplasmic reticulum)
   Genes: GMF91834.1

929. primary alcohol:NAD+ oxidoreductase (1.1.1.1) (UF00014_r)
   2-Methylbutanal + H+ + NADH(2-) ⇌ 2-methylbutan-1-ol + NAD(1-)  (endoplasmic reticulum)
   Genes: GMF91834.1

930. primary alcohol:NAD+ oxidoreductase (1.1.1.1) (UF00016_r)
   2-methylpropanal + H+ + NADH(2-) ⇌ isobutanol + NAD(1-)  (endoplasmic reticulum)
   Genes: GMF91834.1

931. choline dehydrogenase (1.1.1.1) (UF00019_r)
   choline + NAD(1-) ⇌ betaine aldehyde + H+ + NADH(2-)  (endoplasmic reticulum)
   Genes: GMF91834.1

932. choline dehydrogenase (1.1.1.1) (UF00020_r)
   betaine aldehyde + H+ + NADPH(4-) → choline + NADP(3-)  (endoplasmic reticulum)
   Genes: GMF91834.1

933. Cholesterol:NAD+ delta7-oxidoreductase (1.3.1.21) (UF00579_r)
   7-dehydrocholesterol + H+ + NADH(2-) → cholesterol + NAD(1-)  (endoplasmic reticulum)
   Genes: GMF95088.1

934. artificial (UF02417_R)
   2.52112 cholesterol → cholesterol 1g  (endoplasmic reticulum)

935. artificial (UF02416_R)
   0.96 cholesterol 1g + 0.04 zymosterol → sterol  (endoplasmic reticulum)

936. NADH:ferricytochrome-b5 oxidoreductase (1.6.2.2) (UF00793_r)
   2 ferricytochrome b5 + NADH(2-) ⇌ 2 ferrocytochrome b5 + H+ + NAD(1-)  (endoplasmic reticulum)
   Genes: GMF84834.1

937. lathosterol,ferrocytochrome b5:oxygen oxidoreductase 5,6-dehydrogenating(1.14.19.20) (UF00446_r)
   2 ferrocytochrome b5 + 2 H+ + lathosterol + dioxygen → 7-dehydrocholesterol + 2 ferricytochrome b5 + 2 H2O  (endoplasmic reticulum)
   Genes: GMF94972.1

938. alcohol dehydrogenase (isobutanol) (1.1.1.1) (UF00017_r)
   2-methylpropanal + H+ + NADPH(4-) → isobutanol + NADP(3-)  (endoplasmic reticulum)
   Genes: GMF91834.1

939. 5alpha-Cholest-7-en-3beta-ol delta7-delta8-isomerase (5.3.3.5) (UF02178_r)
   zymostenol → lathosterol  (endoplasmic reticulum)
   Genes: GMF90730.1

940. sterol O-acyltransferase (2.3.1.26) (UF00986_R)
   acyl-CoA + 2 H+ + zymosterol → coenzyme A(4-) + zymosterol ester  (endoplasmic reticulum)
   Genes: GMF91356.1

941. artificial (UF02419_R)
   2.59985 zymosterol → zymosterol  (endoplasmic reticulum)

942. artificial (UF02415_R)
   0.96 ergosterol 1 g + 0.04 zymosterol → sterol  (endoplasmic reticulum)

943. delta8.24-Cholestadien-3beta-ol delta7-delta8-isomerase (5.3.3.5) (UF02179_r)
   zymosterol → 5alpha-cholesta-7,24-dien-3beta-ol  (endoplasmic reticulum)
   Genes: GMF90730.1

944. very-long-chain acyl-CoA:malonyl-CoA C-acyltransferase (decarboxylating) (2.3.1.199) (UF00967_R)
   H+ + malonyl-CoA(5-) + tetracosanoyl-CoA → 3-oxo-hexacosanoyl-CoA(4-) + CO2 + coenzyme A(4-)  (endoplasmic reticulum)
   Genes: GMF92121.1

945. CTP:phosphatidate cytidyltransferase (2.7.7.41) (UF01478_M)
   CTP(4-) + H+ + phosphatidate → CDP-diacylglycerol(2-) + diphosphate(3-)  (mitochondrion)
   Genes: GMF88175.1 or GMF84717.1

946. (2.7.8.-) (UF01483_M)
   CDP-diacylglycerol(2-) + phosphatidylglycerol(1-) → cardiolipin(2-) + CMP(2-) + H+  (mitochondrion)

947. artificial (UF02423_M)
   cardiolipin(2-) + 2 H+ → 1.3746 cardiolipin 1 g (monounsaturated)  (mitochondrion)

948. (3.1.1.-) 0 0 0 0 0 1 1 1 1 1 0 0 0 0 0 0 0 0 0 0 0 0 0 0 0 (UF01514_M)
   cardiolipin(2-) + H2O + 2 H+ → fatty acid + 2-monolysocardiolipin  (mitochondrion)

949. (2.3.1.-) 0 0 0 0 0 1 1 1 1 1 0 0 0 0 0 0 0 0 0 0 0 0 0 0 0 (UF00869_M)
   acyl-CoA + 2-monolysocardiolipin → cardiolipin(2-) + coenzyme A(4-)  (mitochondrion)

950. pyruvate:NAD+ 2-oxidoreductase (CoA-acetylating) (1.2.4.1|1.8.1.4|2.3.1.12) (UF00553_M)
   coenzyme A(4-) + NAD(1-) + pyruvate → acetyl-CoA(4-) + CO2 + NADH(2-)  (mitochondrion)
   Genes: GMF94149.1

951. acetyl-CoA:L-glutamate N-acetyltransferase (2.3.1.1) (UF00872_M)
   acetyl-CoA(4-) + L-glutamate → N-acetyl-L-glutamate(2-) + coenzyme A(4-) + H+  (mitochondrion)
   Genes: GMF88866.1

952. ATP:N-acetyl-L-glutamate 5-phosphotransferase (2.7.2.8) (UF01407_M)
   N-acetyl-L-glutamate(2-) + ATP(4-) → N-acetyl-L-glutamyl 5-phosphate + ADP(3-)  (mitochondrion)
   Genes: GMF88198.1

953. N-acetyl-L-glutamate-5-semialdehyde:NADP+ 5-oxidoreductase (phosphrylating) (1.2.1.38) (UF00501_M)
   N-acetyl-L-glutamyl 5-phosphate + 2 H+ + NADPH(4-) → N-acetyl-L-glutamate 5-semialdehyde + NADP(3-) + phosphate  (mitochondrion)

954. N2-Acetyl-L-ornithine:2-oxoglutarate aminotransferase (2.6.1.11) (UF01200_M)
   N-acetyl-L-glutamate 5-semialdehyde + L-glutamate → N(2)-acetyl-L-ornithine zwitterion + 2-oxoglutarate + H+  (mitochondrion)
   Genes: GMF88980.1

955. N2-Acetyl-L-ornithine:L-glutamate N-acetyltransferase (2.3.1.35) (UF00991_M)
   N(2)-acetyl-L-ornithine zwitterion + L-glutamate → N-acetyl-L-glutamate(2-) + L-ornithinium(1+)  (mitochondrion)
   Genes: GMF90274.1

956. For malate/oxaloacetate (1.1.99.40) (UF00307_M)
   2-oxoglutarate + (S)-malate ⇌ (R)-2-hydroxyglutarate + oxaloacetate(2-)  (mitochondrion)
   Genes: GMF87591.1

957. (R)-2-hydroxyglutarate:pyruvate oxidoreductase [(R)-lactate-forming] (1.1.99.40) (UF00309_M)
   2-oxoglutarate + (R)-lactate ⇌ (R)-2-hydroxyglutarate + pyruvate  (mitochondrion)
   Genes: GMF87591.1

958. pyruvate:2-oxobutanoate acetaldehydetransferase (decarboxylating) (2.2.1.6) (UF00866_M)
   2-oxobutanoate + H+ + pyruvate → (S)-2-acetyl-2-hydroxybutanoate + CO2  (mitochondrion)
   Genes: GMF85742.1 or GMF94259.1

959. (1.1.1.86) (UF00271_M)
   (S)-2-acetyl-2-hydroxybutanoate + H+ + NADPH(4-) → (2R,3R)-2,3-dihydroxy-3-methylpentanoate + NADP(3-)  (mitochondrion)
   Genes: GMF85111.1

960. (R)-2.3-Dihydroxy-3-methylpentanoate hydro-lyase (4.2.1.9) (UF02116_M)
   (2R,3R)-2,3-dihydroxy-3-methylpentanoate → (S)-3-methyl-2-oxopentanoate + H2O  (mitochondrion)
   Genes: GMF84790.1

961. (S)-Malate:NADP+ oxidoreductase(oxaloacetate-decarboxylating) (1.1.1.40) (UF00246_M), EC 1.1.1.38
   (S)-malate + NADP(3-) → CO2 + NADPH(4-) + pyruvate  (mitochondrion)
   Genes: GMF87414.1 or GMF91202.1

962. (R)-2.3-dihydroxy-3-methylbutanoate:NADP+ oxidoreductase (isomerizing) (1.1.1.86|1.1.1.383) (UF00272_M)
   (S)-2-acetolactate + NADPH(4-) → (R)-2,3-dihydroxy-3-methylbutanoate + NADP(3-)  (mitochondrion)
   Genes: GMF85111.1

963. (R)-2.3-Dihydroxy-3-methylbutanoate hydro-lyase (4.2.1.9) (UF02115_M)
   (R)-2,3-dihydroxy-3-methylbutanoate → 3-methyl-2-oxobutanoate + H2O  (mitochondrion)
   Genes: GMF84790.1

964. (1.14.13.-) (UF00348_M)
   3-hexaprenyl-4-aminobenzoate + H+ + NADPH(4-) + dioxygen → 3-hexaprenyl-4,5-dihydroxybenzoate + H2O + NADP(3-)  (mitochondrion)

965. S-adenosyl-L-methionine:3-hexaprenyl-4.5-dihydroxylate O-methyltransferase (2.1.1.114) (UF00827_M)
   3-hexaprenyl-4,5-dihydroxybenzoate + S-adenosyl-L-methionine zwitterion → 3-hexaprenyl-4-hydroxy-5-methoxybenzoate + S-adenosyl-L-homocysteine zwitterion + H+  (mitochondrion)

966. carboxy lyase (4.1.1.-) (UF01869_M)
   3-hexaprenyl-4-hydroxy-5-methoxybenzoate → 2-hexaprenyl-6-methoxyphenol + CO2  (mitochondrion)

967. (1.14.13.-) (UF00370_M)
   2-hexaprenyl-6-methoxyphenol + dioxygen → 2-Hexaprenyl-6-methoxy-1,4-benzoquinone + H2O  (mitochondrion)

968. (2.1.1.201) (UF00838_M)
   2-Hexaprenyl-6-methoxy-1,4-benzoquinone + S-adenosyl-L-methionine zwitterion → 2-hexaprenyl-6-methoxy-3-methyl-1,4-benzoquinone + S-adenosyl-L-homocysteine zwitterion + 2 H+  (mitochondrion)
   Genes: GMF89253.1

969. (1.14.13.-) (UF00351_M)
   2-hexaprenyl-6-methoxy-3-methyl-1,4-benzoquinone + H+ + NADH(2-) + dioxygen → 2-hexaprenyl-5-hydroxy-6-methoxy-3-methyl-1,4-benzoquinone + H2O + NAD(1-)  (mitochondrion)

970. S-adenosyl-L-methionine:2-hexaprenyl-3-methyl-5-hydroxy-6-methoxy-1.4-benzoquinone 3-O-methyltransferase (2.1.1.64) (UF00845_M)
   2-hexaprenyl-5-hydroxy-6-methoxy-3-methyl-1,4-benzoquinone + S-adenosyl-L-methionine zwitterion → S-adenosyl-L-homocysteine zwitterion + 2 H+ + ubiquinone-6  (mitochondrion)
   Genes: GMF89320.1

971. ethanol:NAD+ oxidoreductase (1.1.1.1|1.1.1.71) (UF00022_M)
   acetaldehyde + H+ + NADH(2-) ⇌ ethanol + NAD(1-)  (mitochondrion)
   Genes: GMF91834.1

972. 3-hydroxyacyl-CoA dehydrogenase (1.1.1.35|1.1.1.211) (UF00154_M), EC 2.3.1.16
   (R)-3-hydroxy-decanoyl-CoA + NAD(1-) → 3-oxo-decanoyl-CoA + H+ + NADH(2-)  (mitochondrion)
   Genes: GMF90040.1 or GMF89821.1

973. 3-ketoacyl-CoA thiolase (2.3.1.16) (UF00955_M)
   3-oxo-decanoyl-CoA + coenzyme A(4-) → acetyl-CoA(4-) + octanoyl-CoA(4-)  (mitochondrion)
   Genes: GMF90040.1 or GMF89821.1

974. acetyl-CoA:oxaloacetate C-acetyltransferase (thioester-hydrolysing) (2.3.3.1|2.3.3.3|2.3.3.16) (UF01062_M)
   acetyl-CoA(4-) + H2O + oxaloacetate(2-) → citrate(3-) + coenzyme A(4-) + H+  (mitochondrion)
   Genes: GMF91442.1

975. citrate hydro-lyase (cis-aconitate-forming) (4.2.1.3) (UF02094_M)
   citrate(3-) → cis-aconitate(3-) + H2O  (mitochondrion)
   Genes: GMF89989.1

976. isocitrate hydro-lyase (cis-aconitate-forming) (4.2.1.3) (UF02095_M)
   cis-aconitate(3-) + H2O ⇌ isocitric acid  (mitochondrion)
   Genes: GMF89989.1

977. isocitrate:NAD+ oxidoreductase (decarboxylating) (1.1.1.41|1.1.1.286) (UF00248_M)
   isocitric acid + NAD(1-) → 2-oxoglutarate + CO2 + NADH(2-)  (mitochondrion)
   Genes: GMF93852.1

978. 2-Oxoglutarate dehydrogenase complex (1.2.4.2|1.8.1.4|2.3.1.40.5) (UF00554_M), EC 2.3.1.61
   2-oxoglutarate + coenzyme A(4-) + NAD(1-) → CO2 + NADH(2-) + succinyl-CoA  (mitochondrion)
   Genes: GMF93094.1

979. succinate:NAD+ oxidoreductase (1.3.1.6) (UF00601_M)
   fumarate(2-) + H+ + NADH(2-) → NAD(1-) + succinate(2-)  (mitochondrion)
   Genes: GMF93427.1

980. 3-hydroxyacyl-CoA dehydrogenase (1.1.1.35|1.1.1.211) (UF00155_M), EC 2.3.1.16
   (R)-3-hydroxy-lauroyl-CoA + NAD(1-) → 3-oxo-lauroyl-CoA + H+ + NADH(2-)  (mitochondrion)
   Genes: GMF90040.1 or GMF89821.1

981. 3-ketoacyl-CoA thiolase (2.3.1.16) (UF00956_M)
   3-oxo-lauroyl-CoA + coenzyme A(4-) → acetyl-CoA(4-) + decanoyl-CoA  (mitochondrion)
   Genes: GMF90040.1 or GMF89821.1

982. decanoyl-CoA:electron-transfer flavoprotein 2.3-oxidoreductase (1.3.8.7|1.3.8.8) (UF00675_M)
   decanoyl-CoA + FAD(3-) + H+ → (2E)-decenoyl-CoA + FADH2(2-)  (mitochondrion)
   Genes: GMF87827.1 or GMF92566.1

983. enoyl-CoA hydratase (4.2.1.17|4.2.1.74) (UF02079_M), EC 1.1.1.35, 2.3.1.16
   (2E)-decenoyl-CoA + H2O → (R)-3-hydroxy-decanoyl-CoA  (mitochondrion)
   Genes: GMF90040.1 or GMF89821.1

984. Delta3-Delta2-enoyl-CoA isomerase (5.3.3.8) (UF02189_M)
   (3Z)-decenoyl-CoA ⇌ (2E)-decenoyl-CoA  (mitochondrion)
   Genes: GMF91248.1 or GMF95711.1 or GMF90592.1 or GMF88200.1

985. Delta3-Delta2-enoyl-CoA isomerase (5.3.3.8) (UF03562_M)
   (3E)-decenoyl-CoA ⇌ (2E)-decenoyl-CoA  (mitochondrion)
   Genes: GMF91248.1 or GMF95711.1 or GMF90592.1 or GMF88200.1

986. Electron-transferring-flavoprotein:ubiquinone oxidoreductase (1.5.5.1) (UF00789_M)
   FADH2(2-) + ubiquinone-6 ⇌ FAD(3-) + H+ + ubiquinol-6  (mitochondrion)
   Genes: GMF85769.1

987. lauroyl-CoA:electron-transfer flavoprotein 2.3-oxidoreductase (1.3.8.7|1.3.8.8) (UF00676_M)
   dodecanoyl-CoA + FAD(3-) → (2E)-dodecenoyl-CoA + FADH2(2-) + H+  (mitochondrion)
   Genes: GMF87827.1 or GMF92566.1

988. enoyl-CoA hydratase (4.2.1.17|4.2.1.74) (UF02080_M), EC 1.1.1.35, 2.3.1.16
   (2E)-dodecenoyl-CoA + H2O + 2 H+ → (R)-3-hydroxy-lauroyl-CoA  (mitochondrion)
   Genes: GMF90040.1 or GMF89821.1

989. medium-chain acyl-CoA dehydrogenase (1.3.8.7|1.3.8.8) (UF00677_M)
   (4Z)-decenoyl-CoA + FAD(3-) → (2E,4Z)-decadienoyl-CoA + FADH2(2-) + H+  (mitochondrion)
   Genes: GMF87827.1 or GMF92566.1

990. 2.4-dienoyl-CoA reductase (NADPH) (1.3.1.34) (UF00587_M)
   (2E,4Z)-decadienoyl-CoA + H+ + NADPH(4-) → (3E)-decenoyl-CoA + NADP(3-)  (mitochondrion)
   Genes: GMF90201.1

991. palmitoyl-CoA:electron-transfer flavoprotein 2.3-oxidoreductase (1.3.8.7|1.3.8.8|1.3.8.9) (UF00680_M)
   FAD(3-) + H+ + palmitoyl-CoA(4-) → (2E)-hexadecenoyl-CoA + FADH2(2-)  (mitochondrion)
   Genes: GMF87827.1 or GMF92566.1

992. enoyl-CoA hydratase (4.2.1.17|4.2.1.74) (UF02082_M), EC 1.1.1.35, 2.3.1.16
   (2E)-hexadecenoyl-CoA + H2O → (R)-3-hydroxy-palmitoyl-CoA  (mitochondrion)
   Genes: GMF90040.1 or GMF89821.1

993. 3-hydroxyacyl-CoA dehydrogenase (1.1.1.35|1.1.1.211) (UF00156_M), EC 2.3.1.16
   (R)-3-hydroxy-palmitoyl-CoA + NAD(1-) → 3-oxo-palmitoyl-CoA + H+ + NADH(2-)  (mitochondrion)
   Genes: GMF90040.1 or GMF89821.1

994. 3-ketoacyl-CoA thiolase (2.3.1.16) (UF00958_M)
   3-oxo-palmitoyl-CoA + coenzyme A(4-) → acetyl-CoA(4-) + myristoyl-CoA(4-)  (mitochondrion)
   Genes: GMF90040.1 or GMF89821.1

995. long-chain acyl-CoA dehydrogenase (1.3.8.8|1.3.8.7) (UF00691_M)
   FAD(3-) + H+ + myristoyl-CoA(4-) → (2E)-tetradecenoyl-CoA + FADH2(2-)  (mitochondrion)
   Genes: GMF87827.1 or GMF92566.1

996. enoyl-CoA hydratase (4.2.1.17|4.2.1.74) (UF02081_M), EC 1.1.1.35, 2.3.1.16
   (2E)-tetradecenoyl-CoA + H2O → (S)-3-hydroxytetradecanoyl-CoA  (mitochondrion)
   Genes: GMF90040.1 or GMF89821.1

997. 3-hydroxyacyl-CoA dehydrogenase (1.1.1.35|1.1.1.211) (UF00160_M), EC 2.3.1.16
   (S)-3-hydroxytetradecanoyl-CoA + NAD(1-) → 3-oxo-tetradecanoyl-CoA + H+ + NADH(2-)  (mitochondrion)
   Genes: GMF90040.1 or GMF89821.1

998. 3-ketoacyl-CoA thiolase (2.3.1.16) (UF00957_M)
   3-oxo-tetradecanoyl-CoA + coenzyme A(4-) + 2 H+ → acetyl-CoA(4-) + dodecanoyl-CoA  (mitochondrion)
   Genes: GMF90040.1 or GMF89821.1

999. acyl-CoA hydrolase (3.1.2.2|3.1.2.20) (UF01582_M), EC 3.1.2.19
   dodecanoyl-CoA + H2O → coenzyme A(4-) + dodecanoate + H+  (mitochondrion)
   Genes: GMF93322.1 or GMF84292.1

1000. 3-ketoacyl-CoA thiolase (2.3.1.16) (UF00900_M)
   3-oxo-(5Z)-dodecenoyl-CoA + coenzyme A(4-) → (3Z)-decenoyl-CoA + acetyl-CoA(4-)  (mitochondrion)
   Genes: GMF90040.1 or GMF89821.1

1001. 3-ketoacyl-CoA thiolase (2.3.1.16) (UF00905_M)
   3-oxo-(9Z,12Z,15Z)-alpha-Linolenoyl-CoA + coenzyme A(4-) → (7Z,10Z,13Z)-hexadecatrienoyl-CoA + acetyl-CoA(4-)  (mitochondrion)
   Genes: GMF90040.1 or GMF89821.1

1002. long-chain acyl-CoA dehydrogenase (1.3.8.8|1.3.8.7|1.3.8.9) (UF00699_M)
   (7Z,10Z,13Z)-hexadecatrienoyl-CoA + FAD(3-) → (2E,7Z,10Z,13Z)-hexadecatetraenoyl-CoA + FADH2(2-) + H+  (mitochondrion)
   Genes: GMF87827.1 or GMF92566.1

1003. enoyl-CoA hydratase (4.2.1.17|4.2.1.74) (UF02027_M), EC 1.1.1.35, 2.3.1.16
   (2E,7Z,10Z,13Z)-hexadecatetraenoyl-CoA + H2O → (R)-3-hydroxy-(7Z,10Z,13Z)-hexadecatrienoyl-CoA  (mitochondrion)
   Genes: GMF90040.1 or GMF89821.1

1004. 3-hydroxyacyl-CoA dehydrogenase (1.1.1.35|1.1.1.211) (UF00176_M), EC 2.3.1.16
   (R)-3-hydroxy-(7Z,10Z,13Z)-hexadecatrienoyl-CoA + NAD(1-) → 3-oxo-(7Z,10Z,13Z)-hexadecatrienoyl-CoA + H+ + NADH(2-)  (mitochondrion)
   Genes: GMF90040.1 or GMF89821.1

1005. 3-ketoacyl-CoA thiolase (2.3.1.16) (UF00908_M)
   3-oxo-(7Z,10Z,13Z)-hexadecatrienoyl-CoA + coenzyme A(4-) → (5Z,8Z,11Z)-tetradecatrienoyl-CoA + acetyl-CoA(4-)  (mitochondrion)
   Genes: GMF90040.1 or GMF89821.1

1006. long-chain acyl-CoA dehydrogenase (1.3.8.8|1.3.8.7|1.3.8.9) (UF00700_M)
   (5Z,8Z,11Z)-tetradecatrienoyl-CoA + FAD(3-) → (2E,5Z,8Z,11Z)-tetradecatetraenoyl-CoA + FADH2(2-) + H+  (mitochondrion)
   Genes: GMF87827.1 or GMF92566.1